One subsystem of HS (PaulineGHG/aucomana), a genome-scale metabolic model of an organism or community that the file does not name: 3 reactions and 3 genes.

- phytate + H2O => D-myo-inositol (1,2,3,5,6) pentakisphosphate + phosphate in the cytosol. periplasmic AppA protein, encoded by CP000802_1_1085.
- 1D-myo-inositol 2-monophosphate + H2O => myo-inositol + phosphate in the cytosol. inositol-1-monophosphatase, encoded by (CP000802_1_2674) or (CP000802_1_1110).
- H2O + 1D-myo-inositol 1-monophosphate => myo-inositol + phosphate in the cytosol. inositol-1-monophosphatase, encoded by (CP000802_1_2674) or (CP000802_1_1110).

Subsystem: phytate degradation I